# C5-Branched dibasic acid metabolism - Francisella philomiragia subsp. philomiragia ATCC 25015 O#319L
KEGG pathway fpt00660
Organism: Francisella philomiragia subsp. philomiragia ATCC 25015 O#319L (Prokaryotes > Bacteria > other Gammaproteobacteria > Francisella)
Derived from the reference map by orthology, which does not show that the pathway is active here.
Class: Metabolism > Carbohydrate metabolism

## Isoleucine biosynthesis, pyruvate => 2-oxobutanoate (module M00535, partly present)
Step 1: Pyruvate => (R)-2-Methylmalate. Reaction R07399. No gene is listed for this step.
Step 2: (R)-2-Methylmalate <=> 2-Methylmaleate. (R)-2-Methylmalate <=> 2-Methylmaleate + H2O (R03896, EC 4.2.1.35). Catalysed by 3-isopropylmalate/(R)-2-methylmalate dehydratase large subunit: leuC (BZ13_1261); 3-isopropylmalate/(R)-2-methylmalate dehydratase small subunit: leuD (BZ13_1260).
Step 3: 2-Methylmaleate <=> D-erythro-3-Methylmalate. 2-Methylmaleate + H2O <=> D-erythro-3-Methylmalate (R03898, EC 4.2.1.35). Catalysed by 3-isopropylmalate/(R)-2-methylmalate dehydratase large subunit: leuC; 3-isopropylmalate/(R)-2-methylmalate dehydratase small subunit: leuD.
Step 4: D-erythro-3-Methylmalate <=> 2-Oxobutanoate. 2-Oxobutanoate + CO2 + NADH + H+ <=> D-erythro-3-Methylmalate + NAD+ (R00994, EC 1.1.1.85). Catalysed by 3-isopropylmalate dehydrogenase: leuB (BZ13_1259).

## Further reactions
- Pyruvate => (S)-2-Acetolactate. (S)-2-Acetolactate + CO2 <=> 2 Pyruvate (R00226, EC 2.2.1.6). Catalysed by acetolactate synthase I/II/III large subunit: ilvB (BZ13_438); acetolactate synthase I/III small subunit: BZ13_437.
- Itaconate <=> Itaconyl-CoA. ATP + Itaconate + CoA <=> ADP + Orthophosphate + Itaconyl-CoA (R02404, EC 6.2.1.5). Catalysed by succinyl-CoA synthetase alpha subunit: sucD (BZ13_1827); succinyl-CoA synthetase beta subunit: sucC (BZ13_1828).
